Methionine and cysteine metabolism in an organism that the file does not name
Subsystem of Published model iRC1080, a genome-scale metabolic model of an organism that the file does not name. It holds 1 reaction and 1 gene.
The model file names no subsystems; reactions are grouped by the subsystem or pathway that their identifiers have in BiGG, VMH, KEGG or MetaCyc, so a group may be only a fragment of its pathway.

reaction | equation | compartment | EC | gene rule | PMID
acireductone dioxygenase | 1,2-Dihydroxy-5-(methylthio)pent-1-en-3-one + O2 -> 2-Keto-4-methylthiobutyric acid + Formate + H+ | cytosol | 1.13.11.54 | CRv4_Au5.s12.g3921.t1 | -